Path2Models BMID000000142726: Inositol phosphate metabolism
Organism: Streptococcus pyogenes M1 476
4 reactions and 2 genes.
The model assigns no subsystems; reactions are grouped by the KEGG pathway of their KEGG reaction, so a group may be only a fragment of its pathway. Arrows are two-way because the pipeline did not curate directions.

- glycerone phosphate ⇌ D-glyceraldehyde 3-phosphate in the intracellular. D-glyceraldehyde-3-phosphate aldose-ketose-isomerase (EC 5.3.1.1), encoded by M1GAS476_0562.
- H2O + 1D-myo-inositol 3-phosphate(2-) ⇌ myo-inositol + phosphate in the intracellular. 1D-myo-Inositol 3-phosphate phosphohydrolase (EC 3.1.3.25), encoded by M1GAS476_1015.
- H2O + 1D-myo-inositol 4-phosphate(2-) ⇌ myo-inositol + phosphate in the intracellular. 1D-myo-Inositol 4-phosphate phosphohydrolase (EC 3.1.3.25), encoded by M1GAS476_1015.
- H2O + 1D-myo-inositol 1-phosphate(2-) ⇌ myo-inositol + phosphate in the intracellular. 1D-myo-Inositol 1-phosphate phosphohydrolase (EC 3.1.3.25), encoded by M1GAS476_1015.

Genes: M1GAS476_0562, M1GAS476_1015